Pathway: Ribosome - Escherichia coli O150:H5 SE15 (commensal)
KEGG pathway ese03010
Organism: Escherichia coli O150:H5 SE15 (commensal) (Prokaryotes > Bacteria > Enterobacteria > Escherichia)
Genes are placed on KEGG's reference pathway by orthology. The organism may not use every step.
Class: Genetic Information Processing > Translation

Genes
ECSF_0832: 30S ribosomal protein S1 [K02945]
ECSF_0184: 30S ribosomal protein S2 [K02967]
ECSF_3139: 30S ribosomal protein S3 [K02982]
ECSF_3121: 30S ribosomal protein S4 [K02986]
ECSF_3128: 30S ribosomal protein S5 [K02988]
ECSF_4086: 30S ribosomal protein S6 [K02990]
ECSF_3167: 30S ribosomal protein S7 [K02992]
ECSF_3131: 30S ribosomal protein S8 [K02994]
ECSF_3054: 30S ribosomal protein S9 [K02996]
ECSF_3146: 30S ribosomal protein S10 [K02946]
ECSF_3122: 30S ribosomal protein S11 [K02948]
ECSF_3168: 30S ribosomal protein S12 [K02950]
ECSF_3123: 30S ribosomal protein S13 [K02952]
ECSF_3132: 30S ribosomal protein S14 [K02954]
ECSF_2999: 30S ribosomal protein S15 [K02956]
ECSF_2445: 30S ribosomal protein S16 [K02959]
ECSF_3136: 30S ribosomal protein S17 [K02961]
ECSF_4088: 30S ribosomal protein S18 [K02963]
ECSF_3141: 30S ribosomal protein S19 [K02965]
ECSF_0024: 30S ribosomal protein S20 [K02968]
ECSF_2909: 30S ribosomal protein S21 [K02970]
ECSF_3838: 50S ribosomal protein L1 [K02863]
ECSF_3142: 50S ribosomal protein L2 [K02886]
ECSF_3145: 50S ribosomal protein L3 [K02906]
ECSF_3144: 50S ribosomal protein L4 [K02926]
ECSF_3133: 50S ribosomal protein L5 [K02931]
ECSF_3130: 50S ribosomal protein L6 [K02933]
ECSF_3840: 50S ribosomal protein L7/L12 [K02935]
ECSF_4089: 50S ribosomal protein L9 [K02939]
ECSF_3839: 50S ribosomal protein L10 [K02864]
ECSF_3837: 50S ribosomal protein L11 [K02867]
ECSF_3055: 50S ribosomal protein L13 [K02871]
ECSF_3135: 50S ribosomal protein L14 [K02874]
ECSF_3126: 50S ribosomal protein L15 [K02876]
ECSF_3138: 50S ribosomal protein L16 [K02878]
ECSF_3119: 50S ribosomal protein L17 [K02879]
ECSF_3129: 50S ribosomal protein L18 [K02881]
ECSF_2442: 50S ribosomal protein L19 [K02884]
ECSF_1576: 50S ribosomal protein L20 [K02887]
ECSF_3018: 50S ribosomal protein L21 [K02888]
ECSF_3140: 50S ribosomal protein L22 [K02890]
ECSF_3143: 50S ribosomal protein L23 [K02892]
ECSF_3134: 50S ribosomal protein L24 [K02895]
ECSF_2067: 50S ribosomal protein L25 [K02897]
ECSF_3017: 50S ribosomal protein L27 [K02899]
ECSF_3473: 50S ribosomal protein L28 [K02902]
ECSF_3137: 50S ribosomal protein L29 [K02904]
ECSF_3127: 50S ribosomal protein L30 [K02907]
ECSF_0266: 50S ribosomal protein L31 [K02909]
ECSF_3796: 50S ribosomal protein L31 [K02909]
ECSF_0988: 50S ribosomal protein L32 [K02911]
ECSF_3472: 50S ribosomal protein L33 [K02913]
ECSF_3548: 50S ribosomal protein L34 [K02914]
ECSF_1577: 50S ribosomal protein L35 [K02916]
ECSF_0265: 50S ribosomal protein L36 [K02919]
ECSF_3124: 50S ribosomal protein L36 [K02919]
ECSF_16SrRNA05: 16S ribosomal RNA [K01977]
ECSF_16SrRNA01: 16S ribosomal RNA [K01977]
ECSF_16SrRNA02: 16S ribosomal RNA [K01977]
ECSF_16SrRNA06: 16S ribosomal RNA [K01977]
ECSF_16SrRNA07: 16S ribosomal RNA [K01977]
ECSF_16SrRNA03: 16S ribosomal RNA [K01977]
ECSF_16SrRNA04: 16S ribosomal RNA [K01977]
ECSF_23SrRNA01: 23S ribosomal RNA [K01980]
ECSF_23SrRNA07: 23S ribosomal RNA [K01980]
ECSF_23SrRNA02: 23S ribosomal RNA [K01980]
ECSF_23SrRNA03: 23S ribosomal RNA [K01980]
ECSF_23SrRNA06: 23S ribosomal RNA [K01980]
ECSF_23SrRNA04: 23S ribosomal RNA [K01980]
ECSF_23SrRNA05: 23S ribosomal RNA [K01980]
ECSF_5SrRNA07: 5S ribosomal RNA [K01985]
ECSF_5SrRNA06: 5S ribosomal RNA [K01985]
ECSF_5SrRNA08: 5S ribosomal RNA [K01985]
ECSF_5SrRNA02: 5S ribosomal RNA [K01985]
ECSF_5SrRNA03: 5S ribosomal RNA [K01985]
ECSF_5SrRNA05: 5S ribosomal RNA [K01985]
ECSF_5SrRNA01: 5S ribosomal RNA [K01985]
ECSF_5SrRNA04: 5S ribosomal RNA [K01985]
